ViNE_precursor (diCenzo-GC/ViNE_Reconstruction): inosine-5'-phosphate biosynthesis II
Organism: an organism or community that the file does not name
35 reactions and 49 genes.

1. phosphoribosylaminoimidazole carboxylase (Leave_AIRCARBOXY-RXN_H)
   Leave_CARBON-DIOXIDE + Leave_5-PHOSPHORIBOSYL-5-AMINOIMIDAZOLE -> 2 Leave_PROTON + Leave_PHOSPHORIBOSYL-CARBOXY-AMINOIMIDAZOLE  (H)
   Genes: Leave_MtrunA17Chr1g0190501

2. phosphoribosylaminoimidazolesuccinocarboxamide synthase (Leave_SAICARSYN-RXN_H)
   Leave_ATP + Leave_L-ASPARTATE + Leave_PHOSPHORIBOSYL-CARBOXY-AMINOIMIDAZOLE -> Leave_PROTON + Leave_Pi + Leave_ADP + Leave_P-RIBOSYL-4-SUCCCARB-AMINOIMIDAZOLE  (H)
   Genes: Leave_MtrunA17Chr5g0426981

3. adenylosuccinate lyase (Leave_AICARSYN-RXN_H)
   Leave_P-RIBOSYL-4-SUCCCARB-AMINOIMIDAZOLE -> Leave_FUM + Leave_AICAR  (H)
   Genes: Leave_MtrunA17Chr5g0436451 or Leave_MtrunA17Chr7g0258371 or Leave_MtrunA17Chr5g0436381

4. phosphoribosylaminoimidazolecarboxamide formyltransferase (Leave_AICARTRANSFORM-RXN_H)
   Leave_10-FORMYL-THF + Leave_AICAR -> Leave_THF + Leave_PHOSPHORIBOSYL-FORMAMIDO-CARBOXAMIDE  (H)
   Genes: Leave_MtrunA17Chr3g0081851 or Leave_MtrunA17Chr5g0446531

5. IMP cyclohydrolase (Leave_IMPCYCLOHYDROLASE-RXN_H)
   Leave_PHOSPHORIBOSYL-FORMAMIDO-CARBOXAMIDE -> Leave_WATER + Leave_IMP  (H)
   Genes: Leave_MtrunA17Chr3g0081851 or Leave_MtrunA17Chr5g0446531

6. phosphoribosylaminoimidazole carboxylase (Root_AIRCARBOXY-RXN_H)
   Root_CARBON-DIOXIDE + Root_5-PHOSPHORIBOSYL-5-AMINOIMIDAZOLE -> 2 Root_PROTON + Root_PHOSPHORIBOSYL-CARBOXY-AMINOIMIDAZOLE  (H)
   Genes: Root_MtrunA17Chr1g0190501

7. phosphoribosylaminoimidazolesuccinocarboxamide synthase (Root_SAICARSYN-RXN_H)
   Root_ATP + Root_L-ASPARTATE + Root_PHOSPHORIBOSYL-CARBOXY-AMINOIMIDAZOLE -> Root_PROTON + Root_ADP + Root_Pi + Root_P-RIBOSYL-4-SUCCCARB-AMINOIMIDAZOLE  (H)
   Genes: Root_MtrunA17Chr5g0426981

8. adenylosuccinate lyase (Root_AICARSYN-RXN_H)
   Root_P-RIBOSYL-4-SUCCCARB-AMINOIMIDAZOLE -> Root_FUM + Root_AICAR  (H)
   Genes: Root_MtrunA17Chr5g0436451 or Root_MtrunA17Chr7g0258371 or Root_MtrunA17Chr5g0436381

9. phosphoribosylaminoimidazolecarboxamide formyltransferase (Root_AICARTRANSFORM-RXN_H)
   Root_10-FORMYL-THF + Root_AICAR -> Root_THF + Root_PHOSPHORIBOSYL-FORMAMIDO-CARBOXAMIDE  (H)
   Genes: Root_MtrunA17Chr3g0081851 or Root_MtrunA17Chr5g0446531

10. IMP cyclohydrolase (Root_IMPCYCLOHYDROLASE-RXN_H)
   Root_PHOSPHORIBOSYL-FORMAMIDO-CARBOXAMIDE -> Root_WATER + Root_IMP  (H)
   Genes: Root_MtrunA17Chr3g0081851 or Root_MtrunA17Chr5g0446531

11. phosphoribosylaminoimidazole carboxylase (NoduleI_AIRCARBOXY-RXN_H)
   NoduleI_CARBON-DIOXIDE + NoduleI_5-PHOSPHORIBOSYL-5-AMINOIMIDAZOLE -> 2 NoduleI_PROTON + NoduleI_PHOSPHORIBOSYL-CARBOXY-AMINOIMIDAZOLE  (H)
   Genes: NoduleI_MtrunA17Chr1g0190501

12. phosphoribosylaminoimidazolesuccinocarboxamide synthase (NoduleI_SAICARSYN-RXN_H)
   NoduleI_ATP + NoduleI_L-ASPARTATE + NoduleI_PHOSPHORIBOSYL-CARBOXY-AMINOIMIDAZOLE -> NoduleI_PROTON + NoduleI_Pi + NoduleI_ADP + NoduleI_P-RIBOSYL-4-SUCCCARB-AMINOIMIDAZOLE  (H)
   Genes: NoduleI_MtrunA17Chr5g0426981

13. adenylosuccinate lyase (NoduleI_AICARSYN-RXN_H)
   NoduleI_P-RIBOSYL-4-SUCCCARB-AMINOIMIDAZOLE -> NoduleI_FUM + NoduleI_AICAR  (H)
   Genes: NoduleI_MtrunA17Chr5g0436451 or NoduleI_MtrunA17Chr7g0258371 or NoduleI_MtrunA17Chr5g0436381

14. phosphoribosylaminoimidazolecarboxamide formyltransferase (NoduleI_AICARTRANSFORM-RXN_H)
   NoduleI_10-FORMYL-THF + NoduleI_AICAR -> NoduleI_THF + NoduleI_PHOSPHORIBOSYL-FORMAMIDO-CARBOXAMIDE  (H)
   Genes: NoduleI_MtrunA17Chr3g0081851 or NoduleI_MtrunA17Chr5g0446531

15. IMP cyclohydrolase (NoduleI_IMPCYCLOHYDROLASE-RXN_H)
   NoduleI_PHOSPHORIBOSYL-FORMAMIDO-CARBOXAMIDE -> NoduleI_WATER + NoduleI_IMP  (H)
   Genes: NoduleI_MtrunA17Chr3g0081851 or NoduleI_MtrunA17Chr5g0446531

16. phosphoribosylaminoimidazole carboxylase (NoduleIId_AIRCARBOXY-RXN_H)
   NoduleIId_CARBON-DIOXIDE + NoduleIId_5-PHOSPHORIBOSYL-5-AMINOIMIDAZOLE -> 2 NoduleIId_PROTON + NoduleIId_PHOSPHORIBOSYL-CARBOXY-AMINOIMIDAZOLE  (H)
   Genes: NoduleIId_MtrunA17Chr1g0190501

17. phosphoribosylaminoimidazolesuccinocarboxamide synthase (NoduleIId_SAICARSYN-RXN_H)
   NoduleIId_ATP + NoduleIId_L-ASPARTATE + NoduleIId_PHOSPHORIBOSYL-CARBOXY-AMINOIMIDAZOLE -> NoduleIId_PROTON + NoduleIId_Pi + NoduleIId_ADP + NoduleIId_P-RIBOSYL-4-SUCCCARB-AMINOIMIDAZOLE  (H)
   Genes: NoduleIId_MtrunA17Chr5g0426981

18. adenylosuccinate lyase (NoduleIId_AICARSYN-RXN_H)
   NoduleIId_P-RIBOSYL-4-SUCCCARB-AMINOIMIDAZOLE -> NoduleIId_FUM + NoduleIId_AICAR  (H)
   Genes: NoduleIId_MtrunA17Chr5g0436451 or NoduleIId_MtrunA17Chr7g0258371 or NoduleIId_MtrunA17Chr5g0436381

19. phosphoribosylaminoimidazolecarboxamide formyltransferase (NoduleIId_AICARTRANSFORM-RXN_H)
   NoduleIId_10-FORMYL-THF + NoduleIId_AICAR -> NoduleIId_THF + NoduleIId_PHOSPHORIBOSYL-FORMAMIDO-CARBOXAMIDE  (H)
   Genes: NoduleIId_MtrunA17Chr3g0081851 or NoduleIId_MtrunA17Chr5g0446531

20. IMP cyclohydrolase (NoduleIId_IMPCYCLOHYDROLASE-RXN_H)
   NoduleIId_PHOSPHORIBOSYL-FORMAMIDO-CARBOXAMIDE -> NoduleIId_WATER + NoduleIId_IMP  (H)
   Genes: NoduleIId_MtrunA17Chr3g0081851 or NoduleIId_MtrunA17Chr5g0446531

21. phosphoribosylaminoimidazole carboxylase (NoduleIIp_AIRCARBOXY-RXN_H)
   NoduleIIp_CARBON-DIOXIDE + NoduleIIp_5-PHOSPHORIBOSYL-5-AMINOIMIDAZOLE -> 2 NoduleIIp_PROTON + NoduleIIp_PHOSPHORIBOSYL-CARBOXY-AMINOIMIDAZOLE  (H)
   Genes: NoduleIIp_MtrunA17Chr1g0190501

22. phosphoribosylaminoimidazolesuccinocarboxamide synthase (NoduleIIp_SAICARSYN-RXN_H)
   NoduleIIp_ATP + NoduleIIp_L-ASPARTATE + NoduleIIp_PHOSPHORIBOSYL-CARBOXY-AMINOIMIDAZOLE -> NoduleIIp_PROTON + NoduleIIp_Pi + NoduleIIp_ADP + NoduleIIp_P-RIBOSYL-4-SUCCCARB-AMINOIMIDAZOLE  (H)
   Genes: NoduleIIp_MtrunA17Chr5g0426981

23. adenylosuccinate lyase (NoduleIIp_AICARSYN-RXN_H)
   NoduleIIp_P-RIBOSYL-4-SUCCCARB-AMINOIMIDAZOLE -> NoduleIIp_FUM + NoduleIIp_AICAR  (H)
   Genes: NoduleIIp_MtrunA17Chr5g0436451 or NoduleIIp_MtrunA17Chr7g0258371 or NoduleIIp_MtrunA17Chr5g0436381

24. phosphoribosylaminoimidazolecarboxamide formyltransferase (NoduleIIp_AICARTRANSFORM-RXN_H)
   NoduleIIp_10-FORMYL-THF + NoduleIIp_AICAR -> NoduleIIp_THF + NoduleIIp_PHOSPHORIBOSYL-FORMAMIDO-CARBOXAMIDE  (H)
   Genes: NoduleIIp_MtrunA17Chr3g0081851 or NoduleIIp_MtrunA17Chr5g0446531

25. IMP cyclohydrolase (NoduleIIp_IMPCYCLOHYDROLASE-RXN_H)
   NoduleIIp_PHOSPHORIBOSYL-FORMAMIDO-CARBOXAMIDE -> NoduleIIp_WATER + NoduleIIp_IMP  (H)
   Genes: NoduleIIp_MtrunA17Chr3g0081851 or NoduleIIp_MtrunA17Chr5g0446531

26. phosphoribosylaminoimidazole carboxylase (NoduleIZ_AIRCARBOXY-RXN_H)
   NoduleIZ_CARBON-DIOXIDE + NoduleIZ_5-PHOSPHORIBOSYL-5-AMINOIMIDAZOLE -> 2 NoduleIZ_PROTON + NoduleIZ_PHOSPHORIBOSYL-CARBOXY-AMINOIMIDAZOLE  (H)
   Genes: NoduleIZ_MtrunA17Chr1g0190501

27. phosphoribosylaminoimidazolesuccinocarboxamide synthase (NoduleIZ_SAICARSYN-RXN_H)
   NoduleIZ_ATP + NoduleIZ_L-ASPARTATE + NoduleIZ_PHOSPHORIBOSYL-CARBOXY-AMINOIMIDAZOLE -> NoduleIZ_PROTON + NoduleIZ_Pi + NoduleIZ_ADP + NoduleIZ_P-RIBOSYL-4-SUCCCARB-AMINOIMIDAZOLE  (H)
   Genes: NoduleIZ_MtrunA17Chr5g0426981

28. adenylosuccinate lyase (NoduleIZ_AICARSYN-RXN_H)
   NoduleIZ_P-RIBOSYL-4-SUCCCARB-AMINOIMIDAZOLE -> NoduleIZ_FUM + NoduleIZ_AICAR  (H)
   Genes: NoduleIZ_MtrunA17Chr5g0436451 or NoduleIZ_MtrunA17Chr7g0258371 or NoduleIZ_MtrunA17Chr5g0436381

29. phosphoribosylaminoimidazolecarboxamide formyltransferase (NoduleIZ_AICARTRANSFORM-RXN_H)
   NoduleIZ_10-FORMYL-THF + NoduleIZ_AICAR -> NoduleIZ_THF + NoduleIZ_PHOSPHORIBOSYL-FORMAMIDO-CARBOXAMIDE  (H)
   Genes: NoduleIZ_MtrunA17Chr3g0081851 or NoduleIZ_MtrunA17Chr5g0446531

30. IMP cyclohydrolase (NoduleIZ_IMPCYCLOHYDROLASE-RXN_H)
   NoduleIZ_PHOSPHORIBOSYL-FORMAMIDO-CARBOXAMIDE -> NoduleIZ_WATER + NoduleIZ_IMP  (H)
   Genes: NoduleIZ_MtrunA17Chr3g0081851 or NoduleIZ_MtrunA17Chr5g0446531

31. phosphoribosylaminoimidazole carboxylase (NoduleIII_AIRCARBOXY-RXN_H)
   NoduleIII_CARBON-DIOXIDE + NoduleIII_5-PHOSPHORIBOSYL-5-AMINOIMIDAZOLE -> 2 NoduleIII_PROTON + NoduleIII_PHOSPHORIBOSYL-CARBOXY-AMINOIMIDAZOLE  (H)
   Genes: NoduleIII_MtrunA17Chr1g0190501

32. phosphoribosylaminoimidazolesuccinocarboxamide synthase (NoduleIII_SAICARSYN-RXN_H)
   NoduleIII_ATP + NoduleIII_L-ASPARTATE + NoduleIII_PHOSPHORIBOSYL-CARBOXY-AMINOIMIDAZOLE -> NoduleIII_PROTON + NoduleIII_Pi + NoduleIII_ADP + NoduleIII_P-RIBOSYL-4-SUCCCARB-AMINOIMIDAZOLE  (H)
   Genes: NoduleIII_MtrunA17Chr5g0426981

33. adenylosuccinate lyase (NoduleIII_AICARSYN-RXN_H)
   NoduleIII_P-RIBOSYL-4-SUCCCARB-AMINOIMIDAZOLE -> NoduleIII_FUM + NoduleIII_AICAR  (H)
   Genes: NoduleIII_MtrunA17Chr5g0436451 or NoduleIII_MtrunA17Chr7g0258371 or NoduleIII_MtrunA17Chr5g0436381

34. phosphoribosylaminoimidazolecarboxamide formyltransferase (NoduleIII_AICARTRANSFORM-RXN_H)
   NoduleIII_10-FORMYL-THF + NoduleIII_AICAR -> NoduleIII_THF + NoduleIII_PHOSPHORIBOSYL-FORMAMIDO-CARBOXAMIDE  (H)
   Genes: NoduleIII_MtrunA17Chr3g0081851 or NoduleIII_MtrunA17Chr5g0446531

35. IMP cyclohydrolase (NoduleIII_IMPCYCLOHYDROLASE-RXN_H)
   NoduleIII_PHOSPHORIBOSYL-FORMAMIDO-CARBOXAMIDE -> NoduleIII_WATER + NoduleIII_IMP  (H)
   Genes: NoduleIII_MtrunA17Chr3g0081851 or NoduleIII_MtrunA17Chr5g0446531